Organism: Homo sapiens
Category: Metabolic

Description:
A triglyceride (TG, triacylglycerol, TAG, or triacylglyceride) is an ester derived from glycerol and three fatty acids. Triglycerides are the main constituents of body fat in humans and other animals, as well as vegetable fat. They are also present in the blood to enable the bidirectional transference of adipose fat and blood glucose from the liver, and are a major component of human skin oils. (Wikipedia) De novo biosynthesis of triglycerides is also known as the phosphatidic acid pathway, and it is mainly associated with the liver and adipose tissue. All membrane-localized enzymes are coloured dark green in the image. First, dihydroxyacetone phosphate (or glycerone phosphate) from glycolysis is used by the cytosolic enzyme glycerol-3-phosphate dehydrogenase [NAD(+)] to synthesize sn-glycerol 3-phosphate. Second, the mitochondrial outer membrane enzyme glycerol-3-phosphate acyltransferase esterifies an acyl-group to the sn-1 position of sn-glycerol 3-phosphate to form 1-acyl-sn-glycerol 3-phosphate (lysophosphatidic acid or LPA). The next three steps are localized to the endoplasmic reticulum membrane. The enzyme 1-acyl-sn-glycerol-3-phosphate acyltransferase converts LPA into phosphatidic acid (1,2-diacyl-sn-glycerol 3-phosphate) by esterifying an acyl-group to the sn-2 position of the glycerol backbone. Next, magnesium-dependent phosphatidate phosphatase catalyzes the conversion of phosphatidic acid into diacylglycerol. Last, the enzyme diacylglycerol O-acyltransferase synthesizes triacylglycerol from diacylglycerol and a fatty acyl-CoA.

Proteins:
Glycerol-3-phosphate acyltransferase 1, mitochondrial (GPAM, Q9HCL2); Glycerol-3-phosphate dehydrogenase [NAD(+)], cytoplasmic (GPD1, P21695); 1-acyl-sn-glycerol-3-phosphate acyltransferase alpha (AGPAT1, Q99943); Diacylglycerol O-acyltransferase 1 (DGAT1, O75907); Phosphatidate phosphatase LPIN1 (LPIN1, Q14693)

Metabolites:
Coenzyme A; DG(8:0/i-14:0/0:0); Dihydroxyacetone phosphate; Glycerol 3-phosphate; Hydrogen Ion; Isooctadecanoyl-CoA; Isotetradecanoyl-CoA; LPA(8:0/0:0); NAD; NADH; Octanoyl-CoA; PA(8:0/i-14:0); Phosphate; TG(8:0/i-14:0/i-18:0); Water

Steps:
1. NADH + Dihydroxyacetone phosphate + Hydrogen Ion => NAD + Glycerol 3-phosphate; catalyst: Glycerol-3-phosphate dehydrogenase [NAD(+)], cytoplasmic (GPD1)
2. Octanoyl-CoA + Glycerol 3-phosphate => Coenzyme A + LPA(8:0/0:0); catalyst: Glycerol-3-phosphate acyltransferase 1, mitochondrial (GPAM)
3. LPA(8:0/0:0) + Isotetradecanoyl-CoA => Coenzyme A + PA(8:0/i-14:0); catalyst: 1-acyl-sn-glycerol-3-phosphate acyltransferase alpha (AGPAT1)
4. Water + PA(8:0/i-14:0) => DG(8:0/i-14:0/0:0) + Phosphate; catalyst: Phosphatidate phosphatase LPIN1 (LPIN1)
5. Isooctadecanoyl-CoA + DG(8:0/i-14:0/0:0) => Coenzyme A + TG(8:0/i-14:0/i-18:0); catalyst: Diacylglycerol O-acyltransferase 1 (DGAT1)

Linked pathways:
Glycolysis via Dihydroxyacetone phosphate

References:
PMID 18238778, PMID 21873652, PMID 16214399, PMID 8944226, PMID 24549054, PMID 7772607, PMID 14702039, PMID 17974005

Pathway: De Novo Triacylglycerol Biosynthesis TG(8:0/i-14:0/i-18:0) (SMP0037598, PW038501)